One subsystem of bin_145 (David-Lee86/min-com-choc), a genome-scale metabolic model of an organism or community that the file does not name: 3 reactions and 1 gene.

1. 5,6-Dihydrothymine:NADP+ oxidoreductase
   thymine + NADPH + H+ → 5,6-dihydrothymine + NADP+  (cytosol)

2. 5,6-Dihydrothymine amidohydrolase
   5,6-dihydrothymine + H2O → 3-(carbamoylamino)-2-methylpropanoate + H+  (cytosol)

3. 3-Ureidoisobutyrate amidohydrolase
   3-(carbamoylamino)-2-methylpropanoate + H2O + 2 H+ → (R)-3-amino-2-methylpropanoate + ammonium + CO2  (cytosol)
   Genes: bin_145_contig19_55649_56692_+

Subsystem: thymine degradation